Oxford Tomato Core Model (ljs1002/Shameer-et-al-Predicting-metabolism-during-growth-by-osmotic-cell-expansion): arginine biosynthesis IV
Organism: an organism or community that the file does not name
4 reactions.

reaction | equation | compartment | EC | gene rule | PMID
ORNITHINE_GLU_AMINOTRANSFORASE_RXN_m: ORNITHINE-GLU-AMINOTRANSFORASE-RXN:Ornithine--oxo-acid aminotransferase | 2-KETOGLUTARATE + L-ORNITHINE ⇌ L GLUTAMATE GAMMA SEMIALDEHYDE + L-Glutamate | mitochondrion | 2.6.1.13 | - | -
ORNCARBAMTRANSFER_RXN_p: ORNCARBAMTRANSFER-RXN:Ornithine carbamoyltransferase | CARBAMOYL-P + L-ORNITHINE ⇌ H+ + L-CITRULLINE + Pi | plastid | 2.1.3.3 | - | -
ARGSUCCINSYN_RXN_p: ARGSUCCINSYN-RXN:argininosuccinate synthetase | 0.1 aATP + L-ASPARTATE + 0.9 ATP + L-CITRULLINE → 0.45 bPPI + 1.55 H+ + L-ARGININO-SUCCINATE + 0.55 PPi + AMP | plastid | 6.3.4.5 | - | -
ARGSUCCINLYA_RXN_p: ARGSUCCINLYA-RXN:Argininosuccinate lyase | L-ARGININO-SUCCINATE → 0.93 L-Arginine + Fumarate + 0.07 H+ + 0.07 ARG | plastid | 4.3.2.1 | - | -